Taurine and hypotaurine metabolism in Ligilactobacillus salivarius DSM 20555 = ATCC 11741
Subsystem of Lactobacillus salivarius DSM 20555 = ATCC 11741 (Tjmoutinho/Lactobacillus), a genome-scale metabolic model of Ligilactobacillus salivarius DSM 20555 = ATCC 11741. It holds 3 reactions and 5 genes.
The model file names no subsystems; reactions are grouped by the subsystem or pathway that their identifiers have in BiGG, VMH, KEGG or MetaCyc, so a group may be only a fragment of its pathway.

reaction | equation | compartment | EC | gene rule | PMID
rxn00225_c: ATP:acetate phosphotransferase | ATP + Acetate ⇌ ADP + Acetylphosphate | cytosol | 2.7.2.1, 2.7.2.15 | 1423799_._3_._peg_._1120 or 1423799_._3_._peg_._790 | -
rxn00173_c: acetyl-CoA:phosphate acetyltransferase | Phosphate + Acetyl-CoA ⇌ CoA + Acetylphosphate | cytosol | 2.3.1.8 | 1423799_._3_._peg_._828 | -
rxn14301_c: L-arginine:taurine amidinotransferase | L-Arginine + Taurine ⇌ Ornithine + Taurocyamine | cytosol | 2.1.4.1 | 1423799_._3_._peg_._519 or 1423799_._3_._peg_._930 | -

Genes: 1423799_._3_._peg_._1120, 1423799_._3_._peg_._790, 1423799_._3_._peg_._519, 1423799_._3_._peg_._930, 1423799_._3_._peg_._828